Arginine and proline metabolism in Klebsiella pneumoniae VAKPC254
Subsystem of AGORA2 Klebsiella pneumoniae VAKPC254, a genome-scale metabolic model of Klebsiella pneumoniae VAKPC254, version 2.01. It holds 48 reactions and 99 genes.
Reactions are grouped by the subsystem they have in other AGORA2 strains.

1. 1-Pyrroline-4-hydroxy-2-carboxylate aminohydrolase (decyclizing) (1P4H2CBXLAH), EC 3.5.4.22
   1-Pyrroline-4-hydroxy-2-carboxylate + H2O + H+ ⇌ 2,5-Dioxopentanoate + Ammonium  (cytoplasm)
   Genes: WP_004152032.1 or HK37_RS02760

2. trans-4-Hydroxy-L-proline 2-epimerase (4HPROI), EC 5.1.1.8
   trans-4-hydroxy-L-proline ⇌ cis-4-Hydroxy-D-proline  (cytoplasm)
   Genes: WP_002912648.1

3. 5-deoxyadenosine nuclosidase (5DOAN)
   5-Deoxyadenosine + H2O → 5-deoxyribose + Adenine  (cytoplasm)

4. N-acetylornithine carbamoyltransferase (ACOCT), EC 2.1.3.9
   N(2)-acetyl-L-ornithine + Carbamoyl phosphate → N-Acetyl-L-citrulline + phosphate  (cytoplasm)
   Genes: WP_002913734.1 or WP_002916513.1 or WP_002895753.1 or WP_002893603.1 or HK37_RS13955 or HK37_RS07015 or WP_002895757.1 or WP_002893604.1

5. Trans-aconitate methyltransferase (ACONMT), EC 2.1.1.144
   trans-Aconitate + S-Adenosyl-L-methionine → E-3-carboxy-2-pentenedioate 6-methyl ester + S-Adenosyl-L-homocysteine  (cytoplasm)
   Genes: HK37_RS05470 or WP_004151628.1

6. S-Adenosyl-L-methionine:[myelin-basic-protein]-arginine N-omega methyltransferase (MBPAOMT)
   S-Adenosyl-L-methionine + [Myeline basic protein] L-arginine ⇌ S-Adenosyl-L-homocysteine + H+ + [Myeline basic protein] N(omega)-methyl-L-arginine  (cytoplasm)
   Genes: WP_002894756.1 or WP_004151753.1

7. acetylornithine transaminase (ACOTA), EC 2.6.1.11
   N(2)-acetyl-L-ornithine + 2-Oxoglutarate ⇌ 2-acetamido-5-oxopentanoate + L-glutamate  (cytoplasm)
   Genes: 1284825.3.391_7.peg

8. glutamate 5-kinase (GLU5K), EC 2.7.2.11
   ATP + L-glutamate → ADP + L-Glutamate 5-phosphate  (cytoplasm)
   Genes: 1284825.3.5.peg

9. Glutamate-5-semialdehyde dehydrogenase, reversible (G5SDr), EC 1.2.1.41
   L-Glutamate 5-phosphate + H+ + NADPH ⇌ L-Glutamate 5-semialdehyde + NADP+ + phosphate  (cytoplasm)
   Genes: 1284825.3.6.peg

10. ornithine transacetylase (ORNTAC), EC 2.3.1.35
   N(2)-acetyl-L-ornithine + L-glutamate ⇌ N-acetyl-L-glutamate(2-) + Ornithine  (cytoplasm)
   Genes: 1284825.3.392_17.peg or 1284825.3.4178_17.peg

11. acetylglutamate kinase (ACGK), EC 2.7.2.8
   N-acetyl-L-glutamate(2-) + ATP → N-acetyl-L-gamma-glutamyl phosphate(3-) + ADP  (cytoplasm)
   Genes: HK37_RS24750 or WP_002883014.1 or HK37_RS24750 or WP_002883014.1

12. L-Arginine:glycine amidinotransferase (ARGAMDTR)
   4-Aminobutanoate + L-arginine ⇌ 4-Guanidinobutanoate + Ornithine  (cytoplasm)
   Genes: WP_002913732.1 or HK37_RS24720 or HK37_RS13960 or WP_002887897.1 or HK37_RS00885

13. 4-Guanidinobutanoate amidinohydrolase (4GBTAH)
   4-Guanidinobutanoate + H2O ⇌ 4-Aminobutanoate + Urea  (cytoplasm)
   Genes: WP_002894156.1 or HK37_RS18245 or HK37_RS09320 or WP_002920241.1 or HK37_RS25720

14. urease (UREA), EC 3.5.1.5
   H2O + 2 H+ + Urea → CO2 + 2 Ammonium  (cytoplasm)
   Genes: (HK37_RS16145 and HK37_RS16150 and HK37_RS16140) or (HK37_RS16135 and (WP_002916869.1 or HK37_RS16155) and (HK37_RS16130 or WP_004150924.1) and (WP_002916877.1 or HK37_RS16125))

15. Adenosylmethionine Decarboxylase (ADMDC), EC 4.1.1.50
   S-Adenosyl-L-methionine + H+ → S-Adenosylmethioninamine + CO2  (cytoplasm)
   Genes: HK37_RS01505

16. allophanate hydrolase (ALPHNH), EC 3.5.1.54
   Allophanate + H2O + 3 H+ → 2 CO2 + 2 Ammonium  (cytoplasm)
   Genes: HK37_RS08570 and HK37_RS08575

17. amidase (AMID), EC 3.5.1.4
   4-Guanidinobutanamide + H2O → 4-Guanidinobutanoate + Ammonium  (cytoplasm)
   Genes: HK37_RS25860 or HK37_RS12260

18. amidase (AMID2), EC 3.5.1.4
   H2O + 2-Phenylacetamide → Ammonium + phenylacetate  (cytoplasm)
   Genes: HK37_RS25860 or HK37_RS12260

19. amidase (AMID4), EC 3.5.1.4
   Acetamide + H2O → Acetate + Ammonium  (cytoplasm)
   Genes: HK37_RS25860 or HK37_RS12260

20. amidase (AMID5), EC 3.5.1.4
   Acrylamide + H2O → acrylate + Ammonium  (cytoplasm)
   Genes: HK37_RS25860 or HK37_RS12260

21. arginine decarboxylase (ARGDC), EC 4.1.1.19
   L-arginine + H+ → agmatinium(2+) + CO2  (cytoplasm)
   Genes: HK37_RS06920 or WP_002916576.1

22. agmatinase (AGMT), EC 3.5.3.11
   agmatinium(2+) + H2O → Putrescine + Urea  (cytoplasm)
   Genes: WP_002916572.1 or HK37_RS06925 or WP_004151024.1

23. Spermidine:putrescine 4-aminobutyltransferase (PSCNABT)
   Putrescine + Spermidine ⇌ trimethylenediaminium + Homospermidine  (cytoplasm)
   Genes: HK37_RS24675

24. Putrescine:putrescine 4-aminobutyltransferase (ammonia-forming) (PTRCABT)
   2 Putrescine ⇌ Homospermidine + Ammonium  (cytoplasm)
   Genes: HK37_RS24675

25. Putrescine Transaminase (PTRCTA), EC 2.6.1.29
   2-Oxoglutarate + Putrescine → 4-Aminobutanal + L-glutamate  (cytoplasm)
   Genes: HK37_RS15960 or WP_004174227.1

26. Arginine racemase (ARGR)
   L-arginine ⇌ D-arginine  (cytoplasm)
   Genes: HK37_RS14625 or HK37_RS26520

27. Arginine succinyltransferase (AST), EC 2.3.1.109
   L-arginine + Succinyl-CoA → CoA + H+ + N2-Succinyl-L-arginine  (cytoplasm)
   Genes: WP_002902981.1 or HK37_RS10325 or HK37_RS05030 or WP_002901491.1

28. Succinylarginine dihydrolase (SADH), EC 2.6.1.69
   2 H2O + 2 H+ + N2-Succinyl-L-arginine → CO2 + 2 Ammonium + N2-Succinyl-L-ornithine  (cytoplasm)
   Genes: HK37_RS05020 or HK37_RS10335 or WP_002903055.1 or WP_002901534.1

29. Succinylornithine transaminase (SOTA), EC 2.6.1.81
   2-Oxoglutarate + N2-Succinyl-L-ornithine → L-glutamate + N2-Succinyl-L-glutamate 5-semialdehyde  (cytoplasm)
   Genes: HK37_RS10320 or HK37_RS05035

30. Succinylglutamic semialdehyde dehydrogenase (SGSAD), EC 1.2.1.71
   H2O + NAD+ + N2-Succinyl-L-glutamate 5-semialdehyde → 2 H+ + NADH + N2-Succinyl-L-glutamate  (cytoplasm)
   Genes: HK37_RS05025 or HK37_RS10330

31. Succinylglutamate desuccinylase (SGDS), EC 3.5.1.96
   H2O + N2-Succinyl-L-glutamate → L-glutamate + Succinate  (cytoplasm)
   Genes: HK37_RS05015 or WP_002901538.1 or WP_002903056.1 or HK37_RS10340 or HK37_RS05015 or WP_002901538.1 or WP_002903056.1 or HK37_RS10340

32. Creatinine iminohydrolase (CRTNIH)
   creatinine + H2O + H+ ⇌ N-Methylhydantoin + Ammonium  (cytoplasm)
   Genes: WP_002901778.1 or HK37_RS06285

33. L-Erythro-4-Hydroxyglutamate:2-Oxoglutarate Aminotransferase (EHGLAT), EC 2.6.1.1
   2-Oxoglutarate + erythro-4-hydroxy-L-glutamate(1-) → 4-hydroxy-2-oxoglutarate(2-) + L-glutamate  (cytoplasm)
   Genes: HK37_RS11340 or HK37_RS05315 or HK37_RS11345 or HK37_RS23455 or HK37_RS03125

34. 2-dehydro-3-deoxy-phosphogluconate aldolase (DDPGA), EC 4.1.2.14
   4-hydroxy-2-oxoglutarate(2-) ⇌ glyoxylate + Pyruvate  (cytoplasm)
   Genes: (HK37_RS21750 and (HK37_RS21750 or HK37_RS24985)) or HK37_RS21750 or HK37_RS24985

35. gamma-glutamyl-gamma aminobutyric acid dehydrogenase (GGGABADr), EC 1.2.1.-
   gamma-glutamyl-gamma-butyraldehyde + H2O + NADP+ ⇌ gamma-glutamyl-gamma aminobutyric acid + 2 H+ + NADPH  (cytoplasm)
   Genes: HK37_RS23725 or HK37_RS22235 or WP_002913227.1 or WP_002920570.1 or WP_002905425.1 or HK37_RS24260

36. Gamma-glutamyl-gamma aminobutyric acid dehydrogenase, NAD (GGGABARr), EC 1.2.1.-
   gamma-glutamyl-gamma-butyraldehyde + H2O + NAD+ ⇌ gamma-glutamyl-gamma aminobutyric acid + 2 H+ + NADH  (cytoplasm)
   Genes: HK37_RS23725 or HK37_RS22235 or WP_002913227.1 or WP_002920570.1 or WP_002905425.1 or HK37_RS24260

37. methylthioadenosine nucleosidase (MTAN), EC 3.2.2.16
   5-Methylthioadenosine + H2O → 5-Methylthio-D-ribose + Adenine  (cytoplasm)
   Genes: HK37_RS12735 and HK37_RS12735

38. 5-methylthioribose kinase (MTRK), EC 2.7.1.100
   5-Methylthio-D-ribose + ATP → 5-Methylthio-5-deoxy-D-ribose 1-phosphate + ADP + H+  (cytoplasm)
   Genes: HK37_RS25690

39. 5-Methylthioribose-1-Phosphate Isomerase (MTRI), EC 5.3.1.23
   5-Methylthio-5-deoxy-D-ribose 1-phosphate ⇌ 5-Methylthio-5-deoxy-D-ribulose 1-phosphate  (cytoplasm)
   Genes: HK37_RS25695

40. 5-Methylthio-5-Deoxy-D-Ribulose 1-Phosphate Dehydratase (MDRPD), EC 4.2.1.109
   5-Methylthio-5-deoxy-D-ribulose 1-phosphate → 2,3-diketo-5-methylthio-1-phosphopentane + H2O  (cytoplasm)
   Genes: HK37_RS25735

41. L-ProlineNADP+ 5-oxidoreductase (P5CRyr), EC 1.5.1.2
   NADP+ + L-proline ⇌ 1-Pyrroline-5-carboxylate + 2 H+ + NADPH  (cytoplasm)
   Genes: WP_002890227.1 or HK37_RS02565

42. L-ProlineNAD+ 5-Oxidoreductase (PRO1x), EC 1.5.1.2, 1.5.99.8
   NAD+ + L-proline → 1-Pyrroline-5-carboxylate + 2 H+ + NADH  (cytoplasm)
   Genes: WP_002890227.1 or HK37_RS02565

43. Proline Dehydrogenase (PROD2), EC 1.5.-.-, 1.5.99.8
   FAD + L-proline → 1-Pyrroline-5-carboxylate + FADH2 + H+  (cytoplasm)
   Genes: HK37_RS23845

44. Proline dehydrogenase (trans-4-Hydroxy-L-proline) (PROD3), EC 1.5.99.8
   trans-4-hydroxy-L-proline + FAD ⇌ L-1-Pyrroline-3-hydroxy-5-carboxylate + FADH2 + H+  (cytoplasm)
   Genes: HK37_RS23845

45. Glutathionylspermidine amidase (GSPMDA), EC 3.5.1.78
   Glutathionylspermidine + H2O → Reduced glutathione + Spermidine  (cytoplasm)
   Genes: HK37_RS16415 or HK37_RS11910

46. Glutathionylspermidine synthetase (GSPMDS), EC 6.3.1.8
   ATP + Reduced glutathione + Spermidine → ADP + Glutathionylspermidine + H+ + phosphate  (cytoplasm)
   Genes: HK37_RS16415

47. Spermidine acetyltransferase (SPMDAT1), EC 2.3.1.57
   Acetyl-CoA + Spermidine → N(1)-acetylspermidinium(2+) + CoA + H+  (cytoplasm)
   Genes: HK37_RS22430 or WP_002903719.1

48. Spermidine acetyltransferase (N8) (SPMDAT2), EC 2.3.1.57, 2.6.1.29
   Acetyl-CoA + Spermidine → CoA + H+ + N(8)-acetylspermidinium(2+)  (cytoplasm)
   Genes: HK37_RS22430 or WP_002903719.1